Phenylalanine metabolism in Enterococcus faecalis R712
Subsystem of 699186.6 (emmamglass/PATHGENN), a genome-scale metabolic model of Enterococcus faecalis R712. It holds 13 reactions and 20 genes.
The model file names no subsystems; reactions are grouped by the subsystem or pathway that their identifiers have in BiGG, VMH, KEGG or MetaCyc, so a group may be only a fragment of its pathway.
Gene identifiers with a prefix, such as cmv:CMUST_15090, appear to be sequence matches in KEGG and can belong to other species.

- O2 + (E)-Cinnamate + NADH + H+ -> cis-3-(3-Carboxyethenyl)-3,5-cyclohexadiene-1,2-diol + NAD in the cytosol. trans-Cinnamate,NADH:oxygen oxidoreductase (2,3-hydroxylating) (EC 1.14.12.19), encoded by cmv:CMUST_15090 or rdi:CMV14_20885.
- Phenylpropanoate + NADH + O2 + H+ -> cis-3-(3-carboxyethyl)-3,5-cyclohexadiene-1,2-diol + NAD in the cytosol. 3-phenylpropanoate,NADH:oxygen oxidoreductase (2,3-hydroxylating) (EC 1.14.12.19), encoded by cmv:CMUST_15090 or rdi:CMV14_20885.
- Hippurate + H2O <-> Benzoate + Glycine in the cytosol. N-Benzoylglycine amidohydrolase (EC 3.5.1.32), encoded by buf:D8682_18605 or pao:Pat9b_5808 or rhx:AMK02_PB00005.
- NAD + CoA + Acetaldehyde <-> NADH + Acetyl-CoA + H+ in the cytosol. Acetaldehyde Dehydrogenase (Acetylating) (EC 1.2.1.10), encoded by efl:EF62_1273 or efl:EF62_2006.
- L-Glutamate + Phenylpyruvate <-> 2-Oxoglutarate + L-Phenylalanine in the cytosol. Phenylalanine Transaminase (EC 2.6.1.1, 2.6.1.5, 2.6.1.57), encoded by mdv:C5Q96_00430 or pfu:PF0522.
- 2-Phenylacetamide + H2O + H+ <-> PACT + NH3 in the cytosol. 2-phenylacetamide amidohydrolase (EC 3.5.1.4), encoded by efl:EF62_1122 or lagg:B0E33_10030 or efs:EFS1_2418 or spm:spyM18_2055.
- ATP + CoA + PACT -> PPi + AMP + 2 H+ + Phenylacetyl-CoA in the cytosol. Phenylacetate-Coa Ligase (EC 6.2.1.30), encoded by dba:Dbac_1405 or dalk:DSCA_28400.
- Phenylacetyl-CoA + NADPH + O2 + H+ -> 2-(1,2-Epoxy-1,2-dihydrophenyl)acetyl-CoA + H2O + NADP in the cytosol. Phenylacetyl-Coa:Oxygen Oxidoreductase (1,2-Epoxidizing) (EC 1.14.13.149), encoded by aamy:GFC30_1761.
- (3S)-3-Hydroxyadipyl-CoA <-> 5-Carboxy-2-pentenoyl-CoA + H2O in the cytosol. 2,3-Dehydroadipyl-Coa Hydratase (EC 4.2.1.17), encoded by dex:HWD60_13890.
- Caffeoyl-CoA + S-Adenosyl-L-methionine <-> Feruloyl-CoA + S-Adenosyl-homocysteine + H+ in the cytosol. Caffeoyl-CoA O-methyltransferase (EC 2.1.1.104), encoded by mhd:Marky_1547.
- 2-Hydroxy-6-ketononatrienedioate + H2O -> H+ + Fumarate + Oxopent-4-enoate in the cytosol. 2-hydroxy-6-ketononotrienedioate hydrolase (EC 3.7.1.-, 3.7.1.14), encoded by dih:G7047_05495.
- Oxopent-4-enoate + H2O <-> 4-Hydroxy-2-oxovalerate in the cytosol. 2-oxopent-4-enoate hydratase (EC 4.2.1.80), encoded by ebw:BWG_0239.
- 2-Hydroxy-6-oxonona-2,4-diene-1,9-dioate + H2O -> Succinate + H+ + Oxopent-4-enoate in the cytosol. 2-Hydroxy-6-Oxonona-2,4-Diene-1,9-Dioate Succinylhydrolase (EC 3.7.1.-, 3.7.1.14), encoded by dih:G7047_05495.